Organism: Homo sapiens

Associated metabolites
TG(18:1(9Z)/20:5(5Z,8Z,11Z,14Z,17Z)/24:1(15Z)) (PMID 2833496, 22578199); TG(18:1(9Z)/20:5(5Z,8Z,11Z,14Z,17Z)/18:2(9Z,12Z)) (PMID 2833496, 22578199); TG(18:1(9Z)/20:5(5Z,8Z,11Z,14Z,17Z)/18:3(6Z,9Z,12Z)) (PMID 2833496, 22578199); TG(18:1(9Z)/20:5(5Z,8Z,11Z,14Z,17Z)/20:2n6) (PMID 2833496, 22578199); TG(18:1(9Z)/20:5(5Z,8Z,11Z,14Z,17Z)/20:3n6) (PMID 2833496, 22578199); TG(18:1(9Z)/20:5(5Z,8Z,11Z,14Z,17Z)/20:4(5Z,8Z,11Z,14Z)) (PMID 2833496, 22578199); TG(18:1(9Z)/20:5(5Z,8Z,11Z,14Z,17Z)/22:2(13Z,16Z)) (PMID 2833496, 22578199); TG(18:1(9Z)/20:5(5Z,8Z,11Z,14Z,17Z)/22:4(7Z,10Z,13Z,16Z)) (PMID 2833496, 22578199); TG(18:1(9Z)/20:5(5Z,8Z,11Z,14Z,17Z)/22:5(4Z,7Z,10Z,13Z,16Z)) (PMID 2833496, 22578199); TG(18:1(9Z)/20:5(5Z,8Z,11Z,14Z,17Z)/18:3(9Z,12Z,15Z)) (PMID 2833496, 22578199); TG(18:1(9Z)/20:5(5Z,8Z,11Z,14Z,17Z)/18:4(6Z,9Z,12Z,15Z)) (PMID 2833496, 22578199); TG(18:1(9Z)/20:5(5Z,8Z,11Z,14Z,17Z)/20:4(8Z,11Z,14Z,17Z)) (PMID 2833496, 22578199); TG(18:1(9Z)/20:5(5Z,8Z,11Z,14Z,17Z)/20:5(5Z,8Z,11Z,14Z,17Z)) (PMID 2833496, 22578199); TG(18:1(9Z)/20:5(5Z,8Z,11Z,14Z,17Z)/22:5(7Z,10Z,13Z,16Z,19Z)) (PMID 2833496, 22578199); TG(18:1(9Z)/20:5(5Z,8Z,11Z,14Z,17Z)/22:6(4Z,7Z,10Z,13Z,16Z,19Z)) (PMID 2833496, 22578199); TG(18:1(9Z)/20:5(5Z,8Z,11Z,14Z,17Z)/O-18:0) (PMID 2833496, 22578199); TG(18:1(9Z)/22:5(7Z,10Z,13Z,16Z,19Z)/18:1(9Z)) (PMID 2833496, 22578199); TG(18:1(9Z)/22:5(7Z,10Z,13Z,16Z,19Z)/20:1(11Z)) (PMID 2833496, 22578199); TG(18:1(9Z)/22:5(7Z,10Z,13Z,16Z,19Z)/20:3(5Z,8Z,11Z)) (PMID 2833496, 22578199); TG(18:1(9Z)/22:5(7Z,10Z,13Z,16Z,19Z)/22:1(13Z)) (PMID 2833496, 22578199); TG(18:1(9Z)/22:5(7Z,10Z,13Z,16Z,19Z)/24:1(15Z)) (PMID 2833496, 22578199); TG(18:1(9Z)/22:5(7Z,10Z,13Z,16Z,19Z)/18:2(9Z,12Z)) (PMID 2833496, 22578199); TG(18:1(9Z)/22:5(7Z,10Z,13Z,16Z,19Z)/18:3(6Z,9Z,12Z)) (PMID 2833496, 22578199); TG(18:1(9Z)/22:5(7Z,10Z,13Z,16Z,19Z)/20:2n6) (PMID 2833496, 22578199); TG(18:1(9Z)/22:5(7Z,10Z,13Z,16Z,19Z)/20:3n6) (PMID 2833496, 22578199); TG(18:1(9Z)/22:5(7Z,10Z,13Z,16Z,19Z)/20:4(5Z,8Z,11Z,14Z)) (PMID 2833496, 22578199); TG(18:1(9Z)/22:5(7Z,10Z,13Z,16Z,19Z)/22:2(13Z,16Z)) (PMID 2833496, 22578199); TG(18:1(9Z)/22:5(7Z,10Z,13Z,16Z,19Z)/22:4(7Z,10Z,13Z,16Z)) (PMID 2833496, 22578199); TG(18:1(9Z)/22:5(7Z,10Z,13Z,16Z,19Z)/22:5(4Z,7Z,10Z,13Z,16Z)) (PMID 2833496, 22578199); TG(18:1(9Z)/22:5(7Z,10Z,13Z,16Z,19Z)/18:3(9Z,12Z,15Z)) (PMID 2833496, 22578199); TG(18:1(9Z)/22:5(7Z,10Z,13Z,16Z,19Z)/18:4(6Z,9Z,12Z,15Z)) (PMID 2833496, 22578199); TG(18:1(9Z)/22:5(7Z,10Z,13Z,16Z,19Z)/20:4(8Z,11Z,14Z,17Z)) (PMID 2833496, 22578199); TG(18:1(9Z)/22:5(7Z,10Z,13Z,16Z,19Z)/20:5(5Z,8Z,11Z,14Z,17Z)) (PMID 2833496, 22578199); TG(18:1(9Z)/22:5(7Z,10Z,13Z,16Z,19Z)/22:5(7Z,10Z,13Z,16Z,19Z)) (PMID 2833496, 22578199); TG(18:1(9Z)/22:5(7Z,10Z,13Z,16Z,19Z)/22:6(4Z,7Z,10Z,13Z,16Z,19Z)) (PMID 2833496, 22578199); TG(18:1(9Z)/22:5(7Z,10Z,13Z,16Z,19Z)/O-18:0) (PMID 2833496, 22578199); TG(18:1(9Z)/22:6(4Z,7Z,10Z,13Z,16Z,19Z)/18:1(9Z)) (PMID 2833496, 22578199); TG(18:1(9Z)/22:6(4Z,7Z,10Z,13Z,16Z,19Z)/20:1(11Z)) (PMID 2833496, 22578199); TG(18:1(9Z)/22:6(4Z,7Z,10Z,13Z,16Z,19Z)/20:3(5Z,8Z,11Z)) (PMID 2833496, 22578199); TG(18:1(9Z)/22:6(4Z,7Z,10Z,13Z,16Z,19Z)/22:1(13Z)) (PMID 2833496, 22578199); TG(18:1(9Z)/22:6(4Z,7Z,10Z,13Z,16Z,19Z)/24:1(15Z)) (PMID 2833496, 22578199); TG(18:1(9Z)/22:6(4Z,7Z,10Z,13Z,16Z,19Z)/18:2(9Z,12Z)) (PMID 2833496, 22578199); TG(18:1(9Z)/22:6(4Z,7Z,10Z,13Z,16Z,19Z)/18:3(6Z,9Z,12Z)) (PMID 2833496, 22578199); TG(18:1(9Z)/22:6(4Z,7Z,10Z,13Z,16Z,19Z)/20:2n6) (PMID 2833496, 22578199); TG(18:1(9Z)/22:6(4Z,7Z,10Z,13Z,16Z,19Z)/20:3n6) (PMID 2833496, 22578199); TG(18:1(9Z)/22:6(4Z,7Z,10Z,13Z,16Z,19Z)/20:4(5Z,8Z,11Z,14Z)) (PMID 2833496, 22578199); TG(18:1(9Z)/22:6(4Z,7Z,10Z,13Z,16Z,19Z)/22:2(13Z,16Z)) (PMID 2833496, 22578199); TG(18:1(9Z)/22:6(4Z,7Z,10Z,13Z,16Z,19Z)/22:4(7Z,10Z,13Z,16Z)) (PMID 2833496, 22578199); TG(18:1(9Z)/22:6(4Z,7Z,10Z,13Z,16Z,19Z)/22:5(4Z,7Z,10Z,13Z,16Z)) (PMID 2833496, 22578199); TG(18:1(9Z)/22:6(4Z,7Z,10Z,13Z,16Z,19Z)/18:3(9Z,12Z,15Z)) (PMID 2833496, 22578199); TG(18:1(9Z)/22:6(4Z,7Z,10Z,13Z,16Z,19Z)/18:4(6Z,9Z,12Z,15Z)) (PMID 2833496, 22578199); TG(18:1(9Z)/22:6(4Z,7Z,10Z,13Z,16Z,19Z)/20:4(8Z,11Z,14Z,17Z)) (PMID 2833496, 22578199); TG(18:1(9Z)/22:6(4Z,7Z,10Z,13Z,16Z,19Z)/20:5(5Z,8Z,11Z,14Z,17Z)) (PMID 2833496, 22578199); TG(18:1(9Z)/22:6(4Z,7Z,10Z,13Z,16Z,19Z)/22:5(7Z,10Z,13Z,16Z,19Z)) (PMID 2833496, 22578199); TG(18:1(9Z)/22:6(4Z,7Z,10Z,13Z,16Z,19Z)/22:6(4Z,7Z,10Z,13Z,16Z,19Z)) (PMID 2833496, 22578199); TG(18:1(9Z)/22:6(4Z,7Z,10Z,13Z,16Z,19Z)/O-18:0) (PMID 2833496, 22578199); TG(18:1(9Z)/O-18:0/18:1(9Z)) (PMID 2833496, 22578199); TG(18:1(9Z)/O-18:0/20:1(11Z)) (PMID 2833496, 22578199); TG(18:1(9Z)/O-18:0/20:3(5Z,8Z,11Z)) (PMID 2833496, 22578199); TG(18:1(9Z)/O-18:0/22:1(13Z)) (PMID 2833496, 22578199); TG(18:1(9Z)/O-18:0/24:1(15Z)) (PMID 2833496, 22578199); TG(18:1(9Z)/O-18:0/18:2(9Z,12Z)) (PMID 2833496, 22578199); TG(18:1(9Z)/O-18:0/18:3(6Z,9Z,12Z)) (PMID 2833496, 22578199); TG(18:1(9Z)/O-18:0/20:2n6) (PMID 2833496, 22578199); TG(18:1(9Z)/O-18:0/20:3n6) (PMID 2833496, 22578199); TG(18:1(9Z)/O-18:0/20:4(5Z,8Z,11Z,14Z)) (PMID 2833496, 22578199); TG(18:1(9Z)/O-18:0/22:2(13Z,16Z)) (PMID 2833496, 22578199); TG(18:1(9Z)/O-18:0/22:4(7Z,10Z,13Z,16Z)) (PMID 2833496, 22578199); TG(18:1(9Z)/O-18:0/22:5(4Z,7Z,10Z,13Z,16Z)) (PMID 2833496, 22578199); TG(18:1(9Z)/O-18:0/18:3(9Z,12Z,15Z)) (PMID 2833496, 22578199); TG(18:1(9Z)/O-18:0/18:4(6Z,9Z,12Z,15Z)) (PMID 2833496, 22578199); TG(18:1(9Z)/O-18:0/20:4(8Z,11Z,14Z,17Z)) (PMID 2833496, 22578199); TG(18:1(9Z)/O-18:0/20:5(5Z,8Z,11Z,14Z,17Z)) (PMID 2833496, 22578199); TG(18:1(9Z)/O-18:0/22:5(7Z,10Z,13Z,16Z,19Z)) (PMID 2833496, 22578199); TG(18:1(9Z)/O-18:0/22:6(4Z,7Z,10Z,13Z,16Z,19Z)) (PMID 2833496, 22578199); TG(20:1(11Z)/14:0/20:1(11Z)) (PMID 2833496, 22578199); TG(20:1(11Z)/14:0/20:3(5Z,8Z,11Z)) (PMID 2833496, 22578199); TG(20:1(11Z)/14:0/22:1(13Z)) (PMID 2833496, 22578199); TG(20:1(11Z)/14:0/24:1(15Z)) (PMID 2833496, 22578199); TG(20:1(11Z)/14:0/18:2(9Z,12Z)) (PMID 2833496, 22578199); TG(20:1(11Z)/14:0/18:3(6Z,9Z,12Z)) (PMID 2833496, 22578199); TG(20:1(11Z)/14:0/20:2n6) (PMID 2833496, 22578199); TG(20:1(11Z)/14:0/20:3n6) (PMID 2833496, 22578199); TG(20:1(11Z)/14:0/20:4(5Z,8Z,11Z,14Z)) (PMID 2833496, 22578199); TG(20:1(11Z)/14:0/22:2(13Z,16Z)) (PMID 2833496, 22578199); TG(20:1(11Z)/14:0/22:4(7Z,10Z,13Z,16Z)) (PMID 2833496, 22578199); TG(20:1(11Z)/14:0/22:5(4Z,7Z,10Z,13Z,16Z)) (PMID 2833496, 22578199); TG(20:1(11Z)/14:0/18:3(9Z,12Z,15Z)) (PMID 2833496, 22578199); TG(20:1(11Z)/14:0/18:4(6Z,9Z,12Z,15Z)) (PMID 2833496, 22578199); TG(20:1(11Z)/14:0/20:4(8Z,11Z,14Z,17Z)) (PMID 2833496, 22578199); TG(20:1(11Z)/14:0/20:5(5Z,8Z,11Z,14Z,17Z)) (PMID 2833496, 22578199); TG(20:1(11Z)/14:0/22:5(7Z,10Z,13Z,16Z,19Z)) (PMID 2833496, 22578199); TG(20:1(11Z)/14:0/22:6(4Z,7Z,10Z,13Z,16Z,19Z)) (PMID 2833496, 22578199); TG(20:1(11Z)/14:0/O-18:0) (PMID 2833496, 22578199); TG(20:1(11Z)/15:0/20:1(11Z)) (PMID 2833496, 22578199); TG(20:1(11Z)/15:0/20:3(5Z,8Z,11Z)) (PMID 2833496, 22578199); TG(20:1(11Z)/15:0/22:1(13Z)) (PMID 2833496, 22578199); TG(20:1(11Z)/15:0/24:1(15Z)) (PMID 2833496, 22578199); TG(20:1(11Z)/15:0/18:2(9Z,12Z)) (PMID 2833496, 22578199); TG(20:1(11Z)/15:0/18:3(6Z,9Z,12Z)) (PMID 2833496, 22578199); TG(20:1(11Z)/15:0/20:2n6) (PMID 2833496, 22578199); TG(20:1(11Z)/15:0/20:3n6) (PMID 2833496, 22578199); TG(20:1(11Z)/15:0/20:4(5Z,8Z,11Z,14Z)) (PMID 2833496, 22578199); TG(20:1(11Z)/15:0/22:2(13Z,16Z)) (PMID 2833496, 22578199); TG(20:1(11Z)/15:0/22:4(7Z,10Z,13Z,16Z)) (PMID 2833496, 22578199); TG(20:1(11Z)/15:0/22:5(4Z,7Z,10Z,13Z,16Z)) (PMID 2833496, 22578199); TG(20:1(11Z)/15:0/18:3(9Z,12Z,15Z)) (PMID 2833496, 22578199); TG(20:1(11Z)/15:0/18:4(6Z,9Z,12Z,15Z)) (PMID 2833496, 22578199); TG(20:1(11Z)/15:0/20:4(8Z,11Z,14Z,17Z)) (PMID 2833496, 22578199); TG(20:1(11Z)/15:0/20:5(5Z,8Z,11Z,14Z,17Z)) (PMID 2833496, 22578199); TG(20:1(11Z)/15:0/22:5(7Z,10Z,13Z,16Z,19Z)) (PMID 2833496, 22578199); TG(20:1(11Z)/15:0/22:6(4Z,7Z,10Z,13Z,16Z,19Z)) (PMID 2833496, 22578199); TG(20:1(11Z)/15:0/O-18:0) (PMID 2833496, 22578199); TG(20:1(11Z)/16:0/20:1(11Z)) (PMID 2833496, 22578199); TG(20:1(11Z)/16:0/20:3(5Z,8Z,11Z)) (PMID 2833496, 22578199); TG(20:1(11Z)/16:0/22:1(13Z)) (PMID 2833496, 22578199); TG(20:1(11Z)/16:0/24:1(15Z)) (PMID 2833496, 22578199); TG(20:1(11Z)/16:0/18:2(9Z,12Z)) (PMID 2833496, 22578199); TG(20:1(11Z)/16:0/18:3(6Z,9Z,12Z)) (PMID 2833496, 22578199); TG(20:1(11Z)/16:0/20:2n6) (PMID 2833496, 22578199); TG(20:1(11Z)/16:0/20:3n6) (PMID 2833496, 22578199); TG(20:1(11Z)/16:0/20:4(5Z,8Z,11Z,14Z)) (PMID 2833496, 22578199); TG(20:1(11Z)/16:0/22:2(13Z,16Z)) (PMID 2833496, 22578199); TG(20:1(11Z)/16:0/22:4(7Z,10Z,13Z,16Z)) (PMID 2833496, 22578199); TG(20:1(11Z)/16:0/22:5(4Z,7Z,10Z,13Z,16Z)) (PMID 2833496, 22578199); TG(20:1(11Z)/16:0/18:3(9Z,12Z,15Z)) (PMID 2833496, 22578199); TG(20:1(11Z)/16:0/18:4(6Z,9Z,12Z,15Z)) (PMID 2833496, 22578199); TG(20:1(11Z)/16:0/20:4(8Z,11Z,14Z,17Z)) (PMID 2833496, 22578199); TG(20:1(11Z)/16:0/20:5(5Z,8Z,11Z,14Z,17Z)) (PMID 2833496, 22578199); TG(20:1(11Z)/16:0/22:5(7Z,10Z,13Z,16Z,19Z)) (PMID 2833496, 22578199); TG(20:1(11Z)/16:0/22:6(4Z,7Z,10Z,13Z,16Z,19Z)) (PMID 2833496, 22578199); TG(20:1(11Z)/16:0/O-18:0) (PMID 2833496, 22578199); TG(20:1(11Z)/18:0/20:1(11Z)) (PMID 2833496, 22578199); TG(20:1(11Z)/18:0/20:3(5Z,8Z,11Z)) (PMID 2833496, 22578199); TG(20:1(11Z)/18:0/22:1(13Z)) (PMID 2833496, 22578199); TG(20:1(11Z)/18:0/24:1(15Z)) (PMID 2833496, 22578199); TG(20:1(11Z)/18:0/18:2(9Z,12Z)) (PMID 2833496, 22578199); TG(20:1(11Z)/18:0/18:3(6Z,9Z,12Z)) (PMID 2833496, 22578199); TG(20:1(11Z)/18:0/20:2n6) (PMID 2833496, 22578199); TG(20:1(11Z)/18:0/20:3n6) (PMID 2833496, 22578199); TG(20:1(11Z)/18:0/20:4(5Z,8Z,11Z,14Z)) (PMID 2833496, 22578199); TG(20:1(11Z)/18:0/22:2(13Z,16Z)) (PMID 2833496, 22578199); TG(20:1(11Z)/18:0/22:4(7Z,10Z,13Z,16Z)) (PMID 2833496, 22578199); TG(20:1(11Z)/18:0/22:5(4Z,7Z,10Z,13Z,16Z)) (PMID 2833496, 22578199); TG(20:1(11Z)/18:0/18:3(9Z,12Z,15Z)) (PMID 2833496, 22578199); TG(20:1(11Z)/18:0/18:4(6Z,9Z,12Z,15Z)) (PMID 2833496, 22578199); TG(20:1(11Z)/18:0/20:4(8Z,11Z,14Z,17Z)) (PMID 2833496, 22578199); TG(20:1(11Z)/18:0/20:5(5Z,8Z,11Z,14Z,17Z)) (PMID 2833496, 22578199); TG(20:1(11Z)/18:0/22:5(7Z,10Z,13Z,16Z,19Z)) (PMID 2833496, 22578199); TG(20:1(11Z)/18:0/22:6(4Z,7Z,10Z,13Z,16Z,19Z)) (PMID 2833496, 22578199); TG(20:1(11Z)/18:0/O-18:0) (PMID 2833496, 22578199); TG(20:1(11Z)/20:0/20:1(11Z)) (PMID 2833496, 22578199); TG(20:1(11Z)/20:0/20:3(5Z,8Z,11Z)) (PMID 2833496, 22578199); TG(20:1(11Z)/20:0/22:1(13Z)) (PMID 2833496, 22578199); TG(20:1(11Z)/20:0/24:1(15Z)) (PMID 2833496, 22578199); TG(20:1(11Z)/20:0/18:2(9Z,12Z)) (PMID 2833496, 22578199); TG(20:1(11Z)/20:0/18:3(6Z,9Z,12Z)) (PMID 2833496, 22578199); TG(20:1(11Z)/20:0/20:2n6) (PMID 2833496, 22578199); TG(20:1(11Z)/20:0/20:3n6) (PMID 2833496, 22578199); TG(20:1(11Z)/20:0/20:4(5Z,8Z,11Z,14Z)) (PMID 2833496, 22578199); TG(20:1(11Z)/20:0/22:2(13Z,16Z)) (PMID 2833496, 22578199); TG(20:1(11Z)/20:0/22:4(7Z,10Z,13Z,16Z)) (PMID 2833496, 22578199); TG(20:1(11Z)/20:0/22:5(4Z,7Z,10Z,13Z,16Z)) (PMID 2833496, 22578199); TG(20:1(11Z)/20:0/18:3(9Z,12Z,15Z)) (PMID 2833496, 22578199); TG(20:1(11Z)/20:0/18:4(6Z,9Z,12Z,15Z)) (PMID 2833496, 22578199); TG(20:1(11Z)/20:0/20:4(8Z,11Z,14Z,17Z)) (PMID 2833496, 22578199); TG(20:1(11Z)/20:0/20:5(5Z,8Z,11Z,14Z,17Z)) (PMID 2833496, 22578199); TG(20:1(11Z)/20:0/22:5(7Z,10Z,13Z,16Z,19Z)) (PMID 2833496, 22578199); TG(20:1(11Z)/20:0/22:6(4Z,7Z,10Z,13Z,16Z,19Z)) (PMID 2833496, 22578199); TG(20:1(11Z)/20:0/O-18:0) (PMID 2833496, 22578199); TG(20:1(11Z)/22:0/20:1(11Z)) (PMID 2833496, 22578199); TG(20:1(11Z)/22:0/20:3(5Z,8Z,11Z)) (PMID 2833496, 22578199); TG(20:1(11Z)/22:0/22:1(13Z)) (PMID 2833496, 22578199); TG(20:1(11Z)/22:0/24:1(15Z)) (PMID 2833496, 22578199); TG(20:1(11Z)/22:0/18:2(9Z,12Z)) (PMID 2833496, 22578199); TG(20:1(11Z)/22:0/18:3(6Z,9Z,12Z)) (PMID 2833496, 22578199); TG(20:1(11Z)/22:0/20:2n6) (PMID 2833496, 22578199); TG(20:1(11Z)/22:0/20:3n6) (PMID 2833496, 22578199); TG(20:1(11Z)/22:0/20:4(5Z,8Z,11Z,14Z)) (PMID 2833496, 22578199); TG(20:1(11Z)/22:0/22:2(13Z,16Z)) (PMID 2833496, 22578199); TG(20:1(11Z)/22:0/22:4(7Z,10Z,13Z,16Z)) (PMID 2833496, 22578199); TG(20:1(11Z)/22:0/22:5(4Z,7Z,10Z,13Z,16Z)) (PMID 2833496, 22578199); TG(20:1(11Z)/22:0/18:3(9Z,12Z,15Z)) (PMID 2833496, 22578199); TG(20:1(11Z)/22:0/18:4(6Z,9Z,12Z,15Z)) (PMID 2833496, 22578199); TG(20:1(11Z)/22:0/20:4(8Z,11Z,14Z,17Z)) (PMID 2833496, 22578199); TG(20:1(11Z)/22:0/20:5(5Z,8Z,11Z,14Z,17Z)) (PMID 2833496, 22578199); TG(20:1(11Z)/22:0/22:5(7Z,10Z,13Z,16Z,19Z)) (PMID 2833496, 22578199); TG(20:1(11Z)/22:0/22:6(4Z,7Z,10Z,13Z,16Z,19Z)) (PMID 2833496, 22578199); TG(20:1(11Z)/22:0/O-18:0) (PMID 2833496, 22578199); TG(20:1(11Z)/24:0/20:1(11Z)) (PMID 2833496, 22578199); TG(20:1(11Z)/24:0/20:3(5Z,8Z,11Z)) (PMID 2833496, 22578199); TG(20:1(11Z)/24:0/22:1(13Z)) (PMID 2833496, 22578199); TG(20:1(11Z)/24:0/24:1(15Z)) (PMID 2833496, 22578199); TG(20:1(11Z)/24:0/18:2(9Z,12Z)) (PMID 2833496, 22578199); TG(20:1(11Z)/24:0/18:3(6Z,9Z,12Z)) (PMID 2833496, 22578199); TG(20:1(11Z)/24:0/20:2n6) (PMID 2833496, 22578199); TG(20:1(11Z)/24:0/20:3n6) (PMID 2833496, 22578199); TG(20:1(11Z)/24:0/20:4(5Z,8Z,11Z,14Z)) (PMID 2833496, 22578199); TG(20:1(11Z)/24:0/22:2(13Z,16Z)) (PMID 2833496, 22578199); TG(20:1(11Z)/24:0/22:4(7Z,10Z,13Z,16Z)) (PMID 2833496, 22578199); TG(20:1(11Z)/24:0/22:5(4Z,7Z,10Z,13Z,16Z)) (PMID 2833496, 22578199); TG(20:1(11Z)/24:0/18:3(9Z,12Z,15Z)) (PMID 2833496, 22578199); TG(20:1(11Z)/24:0/18:4(6Z,9Z,12Z,15Z)) (PMID 2833496, 22578199); TG(20:1(11Z)/24:0/20:4(8Z,11Z,14Z,17Z)) (PMID 2833496, 22578199); TG(20:1(11Z)/24:0/20:5(5Z,8Z,11Z,14Z,17Z)) (PMID 2833496, 22578199); TG(20:1(11Z)/24:0/22:5(7Z,10Z,13Z,16Z,19Z)) (PMID 2833496, 22578199); TG(20:1(11Z)/24:0/22:6(4Z,7Z,10Z,13Z,16Z,19Z)) (PMID 2833496, 22578199); TG(20:1(11Z)/24:0/O-18:0) (PMID 2833496, 22578199); TG(20:1(11Z)/14:1(9Z)/20:1(11Z)) (PMID 2833496, 22578199); TG(20:1(11Z)/14:1(9Z)/20:3(5Z,8Z,11Z)) (PMID 2833496, 22578199); TG(20:1(11Z)/14:1(9Z)/22:1(13Z)) (PMID 2833496, 22578199); TG(20:1(11Z)/14:1(9Z)/24:1(15Z)) (PMID 2833496, 22578199); TG(20:1(11Z)/14:1(9Z)/18:2(9Z,12Z)) (PMID 2833496, 22578199); TG(20:1(11Z)/14:1(9Z)/18:3(6Z,9Z,12Z)) (PMID 2833496, 22578199); TG(20:1(11Z)/14:1(9Z)/20:2n6) (PMID 2833496, 22578199); TG(20:1(11Z)/14:1(9Z)/20:3n6) (PMID 2833496, 22578199); TG(20:1(11Z)/14:1(9Z)/20:4(5Z,8Z,11Z,14Z)) (PMID 2833496, 22578199); TG(20:1(11Z)/14:1(9Z)/22:2(13Z,16Z)) (PMID 2833496, 22578199); TG(20:1(11Z)/14:1(9Z)/22:4(7Z,10Z,13Z,16Z)) (PMID 2833496, 22578199); TG(20:1(11Z)/14:1(9Z)/22:5(4Z,7Z,10Z,13Z,16Z)) (PMID 2833496, 22578199); TG(20:1(11Z)/14:1(9Z)/18:3(9Z,12Z,15Z)) (PMID 2833496, 22578199); TG(20:1(11Z)/14:1(9Z)/18:4(6Z,9Z,12Z,15Z)) (PMID 2833496, 22578199); TG(20:1(11Z)/14:1(9Z)/20:4(8Z,11Z,14Z,17Z)) (PMID 2833496, 22578199); TG(20:1(11Z)/14:1(9Z)/20:5(5Z,8Z,11Z,14Z,17Z)) (PMID 2833496, 22578199); TG(20:1(11Z)/14:1(9Z)/22:5(7Z,10Z,13Z,16Z,19Z)) (PMID 2833496, 22578199); TG(20:1(11Z)/14:1(9Z)/22:6(4Z,7Z,10Z,13Z,16Z,19Z)) (PMID 2833496, 22578199); TG(20:1(11Z)/14:1(9Z)/O-18:0) (PMID 2833496, 22578199); TG(20:1(11Z)/16:1(9Z)/20:1(11Z)) (PMID 2833496, 22578199); TG(20:1(11Z)/16:1(9Z)/20:3(5Z,8Z,11Z)) (PMID 2833496, 22578199); TG(20:1(11Z)/16:1(9Z)/22:1(13Z)) (PMID 2833496, 22578199); TG(20:1(11Z)/16:1(9Z)/24:1(15Z)) (PMID 2833496, 22578199); TG(20:1(11Z)/16:1(9Z)/18:2(9Z,12Z)) (PMID 2833496, 22578199); TG(20:1(11Z)/16:1(9Z)/18:3(6Z,9Z,12Z)) (PMID 2833496, 22578199); TG(20:1(11Z)/16:1(9Z)/20:2n6) (PMID 2833496, 22578199); TG(20:1(11Z)/16:1(9Z)/20:3n6) (PMID 2833496, 22578199); TG(20:1(11Z)/16:1(9Z)/20:4(5Z,8Z,11Z,14Z)) (PMID 2833496, 22578199); TG(20:1(11Z)/16:1(9Z)/22:2(13Z,16Z)) (PMID 2833496, 22578199); TG(20:1(11Z)/16:1(9Z)/22:4(7Z,10Z,13Z,16Z)) (PMID 2833496, 22578199); TG(20:1(11Z)/16:1(9Z)/22:5(4Z,7Z,10Z,13Z,16Z)) (PMID 2833496, 22578199); TG(20:1(11Z)/16:1(9Z)/18:3(9Z,12Z,15Z)) (PMID 2833496, 22578199); TG(20:1(11Z)/16:1(9Z)/18:4(6Z,9Z,12Z,15Z)) (PMID 2833496, 22578199); TG(20:1(11Z)/16:1(9Z)/20:4(8Z,11Z,14Z,17Z)) (PMID 2833496, 22578199); TG(20:1(11Z)/16:1(9Z)/20:5(5Z,8Z,11Z,14Z,17Z)) (PMID 2833496, 22578199); TG(20:1(11Z)/16:1(9Z)/22:5(7Z,10Z,13Z,16Z,19Z)) (PMID 2833496, 22578199); TG(20:1(11Z)/16:1(9Z)/22:6(4Z,7Z,10Z,13Z,16Z,19Z)) (PMID 2833496, 22578199); TG(20:1(11Z)/16:1(9Z)/O-18:0) (PMID 2833496, 22578199); TG(20:1(11Z)/18:1(11Z)/20:1(11Z)) (PMID 2833496, 22578199); TG(20:1(11Z)/18:1(11Z)/20:3(5Z,8Z,11Z)) (PMID 2833496, 22578199); TG(20:1(11Z)/18:1(11Z)/22:1(13Z)) (PMID 2833496, 22578199); TG(20:1(11Z)/18:1(11Z)/24:1(15Z)) (PMID 2833496, 22578199); TG(20:1(11Z)/18:1(11Z)/18:2(9Z,12Z)) (PMID 2833496, 22578199); TG(20:1(11Z)/18:1(11Z)/18:3(6Z,9Z,12Z)) (PMID 2833496, 22578199); TG(20:1(11Z)/18:1(11Z)/20:2n6) (PMID 2833496, 22578199); TG(20:1(11Z)/18:1(11Z)/20:3n6) (PMID 2833496, 22578199); TG(20:1(11Z)/18:1(11Z)/20:4(5Z,8Z,11Z,14Z)) (PMID 2833496, 22578199); TG(20:1(11Z)/18:1(11Z)/22:2(13Z,16Z)) (PMID 2833496, 22578199); TG(20:1(11Z)/18:1(11Z)/22:4(7Z,10Z,13Z,16Z)) (PMID 2833496, 22578199); TG(20:1(11Z)/18:1(11Z)/22:5(4Z,7Z,10Z,13Z,16Z)) (PMID 2833496, 22578199); TG(20:1(11Z)/18:1(11Z)/18:3(9Z,12Z,15Z)) (PMID 2833496, 22578199); TG(20:1(11Z)/18:1(11Z)/18:4(6Z,9Z,12Z,15Z)) (PMID 2833496, 22578199); TG(20:1(11Z)/18:1(11Z)/20:4(8Z,11Z,14Z,17Z)) (PMID 2833496, 22578199); TG(20:1(11Z)/18:1(11Z)/20:5(5Z,8Z,11Z,14Z,17Z)) (PMID 2833496, 22578199); TG(20:1(11Z)/18:1(11Z)/22:5(7Z,10Z,13Z,16Z,19Z)) (PMID 2833496, 22578199); TG(20:1(11Z)/18:1(11Z)/22:6(4Z,7Z,10Z,13Z,16Z,19Z)) (PMID 2833496, 22578199); TG(20:1(11Z)/18:1(11Z)/O-18:0) (PMID 2833496, 22578199); TG(20:1(11Z)/18:1(9Z)/20:1(11Z)) (PMID 2833496, 22578199); TG(20:1(11Z)/18:1(9Z)/20:3(5Z,8Z,11Z)) (PMID 2833496, 22578199); TG(20:1(11Z)/18:1(9Z)/22:1(13Z)) (PMID 2833496, 22578199); TG(20:1(11Z)/18:1(9Z)/24:1(15Z)) (PMID 2833496, 22578199); TG(20:1(11Z)/18:1(9Z)/18:2(9Z,12Z)) (PMID 2833496, 22578199); TG(20:1(11Z)/18:1(9Z)/18:3(6Z,9Z,12Z)) (PMID 2833496, 22578199); TG(20:1(11Z)/18:1(9Z)/20:2n6) (PMID 2833496, 22578199); TG(20:1(11Z)/18:1(9Z)/20:3n6) (PMID 2833496, 22578199); TG(20:1(11Z)/18:1(9Z)/20:4(5Z,8Z,11Z,14Z)) (PMID 2833496, 22578199); TG(20:1(11Z)/18:1(9Z)/22:2(13Z,16Z)) (PMID 2833496, 22578199); TG(20:1(11Z)/18:1(9Z)/22:4(7Z,10Z,13Z,16Z)) (PMID 2833496, 22578199); TG(20:1(11Z)/18:1(9Z)/22:5(4Z,7Z,10Z,13Z,16Z)) (PMID 2833496, 22578199); TG(20:1(11Z)/18:1(9Z)/18:3(9Z,12Z,15Z)) (PMID 2833496, 22578199); TG(20:1(11Z)/18:1(9Z)/18:4(6Z,9Z,12Z,15Z)) (PMID 2833496, 22578199); TG(20:1(11Z)/18:1(9Z)/20:4(8Z,11Z,14Z,17Z)) (PMID 2833496, 22578199); TG(20:1(11Z)/18:1(9Z)/20:5(5Z,8Z,11Z,14Z,17Z)) (PMID 2833496, 22578199); TG(20:1(11Z)/18:1(9Z)/22:5(7Z,10Z,13Z,16Z,19Z)) (PMID 2833496, 22578199); TG(20:1(11Z)/18:1(9Z)/22:6(4Z,7Z,10Z,13Z,16Z,19Z)) (PMID 2833496, 22578199); TG(20:1(11Z)/18:1(9Z)/O-18:0) (PMID 2833496, 22578199); TG(20:1(11Z)/20:1(11Z)/20:1(11Z)) (PMID 2833496, 22578199); TG(20:1(11Z)/20:1(11Z)/20:3(5Z,8Z,11Z)) (PMID 2833496, 22578199); TG(20:1(11Z)/20:1(11Z)/22:1(13Z)) (PMID 2833496, 22578199); TG(20:1(11Z)/20:1(11Z)/24:1(15Z)) (PMID 2833496, 22578199); TG(20:1(11Z)/20:1(11Z)/18:2(9Z,12Z)) (PMID 2833496, 22578199); TG(20:1(11Z)/20:1(11Z)/18:3(6Z,9Z,12Z)) (PMID 2833496, 22578199); TG(20:1(11Z)/20:1(11Z)/20:2n6) (PMID 2833496, 22578199); TG(20:1(11Z)/20:1(11Z)/20:3n6) (PMID 2833496, 22578199); TG(20:1(11Z)/20:1(11Z)/22:2(13Z,16Z)) (PMID 2833496, 22578199); TG(20:1(11Z)/20:1(11Z)/22:4(7Z,10Z,13Z,16Z)) (PMID 2833496, 22578199); TG(20:1(11Z)/20:1(11Z)/22:5(4Z,7Z,10Z,13Z,16Z)) (PMID 2833496, 22578199); TG(20:1(11Z)/20:1(11Z)/18:3(9Z,12Z,15Z)) (PMID 2833496, 22578199); TG(20:1(11Z)/20:1(11Z)/18:4(6Z,9Z,12Z,15Z)) (PMID 2833496, 22578199); TG(20:1(11Z)/20:1(11Z)/20:4(8Z,11Z,14Z,17Z)) (PMID 2833496, 22578199); TG(20:1(11Z)/20:1(11Z)/20:5(5Z,8Z,11Z,14Z,17Z)) (PMID 2833496, 22578199); TG(20:1(11Z)/20:1(11Z)/22:5(7Z,10Z,13Z,16Z,19Z)) (PMID 2833496, 22578199); TG(20:1(11Z)/20:1(11Z)/22:6(4Z,7Z,10Z,13Z,16Z,19Z)) (PMID 2833496, 22578199); TG(20:1(11Z)/20:1(11Z)/O-18:0) (PMID 2833496, 22578199); TG(20:1(11Z)/20:3(5Z,8Z,11Z)/20:1(11Z)) (PMID 2833496, 22578199); TG(20:1(11Z)/20:3(5Z,8Z,11Z)/20:3(5Z,8Z,11Z)) (PMID 2833496, 22578199); TG(20:1(11Z)/20:3(5Z,8Z,11Z)/22:1(13Z)) (PMID 2833496, 22578199); TG(20:1(11Z)/20:3(5Z,8Z,11Z)/24:1(15Z)) (PMID 2833496, 22578199); TG(20:1(11Z)/20:3(5Z,8Z,11Z)/18:2(9Z,12Z)) (PMID 2833496, 22578199); TG(20:1(11Z)/20:3(5Z,8Z,11Z)/18:3(6Z,9Z,12Z)) (PMID 2833496, 22578199); TG(20:1(11Z)/20:3(5Z,8Z,11Z)/20:2n6) (PMID 2833496, 22578199); TG(20:1(11Z)/20:3(5Z,8Z,11Z)/20:3n6) (PMID 2833496, 22578199); TG(20:1(11Z)/20:3(5Z,8Z,11Z)/20:4(5Z,8Z,11Z,14Z)) (PMID 2833496, 22578199); TG(20:1(11Z)/20:3(5Z,8Z,11Z)/22:2(13Z,16Z)) (PMID 2833496, 22578199); TG(20:1(11Z)/20:3(5Z,8Z,11Z)/22:4(7Z,10Z,13Z,16Z)) (PMID 2833496, 22578199); TG(20:1(11Z)/20:3(5Z,8Z,11Z)/22:5(4Z,7Z,10Z,13Z,16Z)) (PMID 2833496, 22578199); TG(20:1(11Z)/20:3(5Z,8Z,11Z)/18:3(9Z,12Z,15Z)) (PMID 2833496, 22578199); TG(20:1(11Z)/20:3(5Z,8Z,11Z)/18:4(6Z,9Z,12Z,15Z)) (PMID 2833496, 22578199); TG(20:1(11Z)/20:3(5Z,8Z,11Z)/20:4(8Z,11Z,14Z,17Z)) (PMID 2833496, 22578199); TG(20:1(11Z)/20:3(5Z,8Z,11Z)/20:5(5Z,8Z,11Z,14Z,17Z)) (PMID 2833496, 22578199); TG(20:1(11Z)/20:3(5Z,8Z,11Z)/22:5(7Z,10Z,13Z,16Z,19Z)) (PMID 2833496, 22578199); TG(20:1(11Z)/20:3(5Z,8Z,11Z)/22:6(4Z,7Z,10Z,13Z,16Z,19Z)) (PMID 2833496, 22578199); TG(20:1(11Z)/20:3(5Z,8Z,11Z)/O-18:0) (PMID 2833496, 22578199); TG(20:1(11Z)/22:1(13Z)/20:1(11Z)) (PMID 2833496, 22578199); TG(20:1(11Z)/22:1(13Z)/20:3(5Z,8Z,11Z)) (PMID 2833496, 22578199); TG(20:1(11Z)/22:1(13Z)/22:1(13Z)) (PMID 2833496, 22578199); TG(20:1(11Z)/22:1(13Z)/24:1(15Z)) (PMID 2833496, 22578199); TG(20:1(11Z)/22:1(13Z)/18:2(9Z,12Z)) (PMID 2833496, 22578199); TG(20:1(11Z)/22:1(13Z)/18:3(6Z,9Z,12Z)) (PMID 2833496, 22578199); TG(20:1(11Z)/22:1(13Z)/20:2n6) (PMID 2833496, 22578199); TG(20:1(11Z)/22:1(13Z)/20:3n6) (PMID 2833496, 22578199); TG(20:1(11Z)/22:1(13Z)/20:4(5Z,8Z,11Z,14Z)) (PMID 2833496, 22578199); TG(20:1(11Z)/22:1(13Z)/22:2(13Z,16Z)) (PMID 2833496, 22578199); TG(20:1(11Z)/22:1(13Z)/22:4(7Z,10Z,13Z,16Z)) (PMID 2833496, 22578199); TG(20:1(11Z)/22:1(13Z)/22:5(4Z,7Z,10Z,13Z,16Z)) (PMID 2833496, 22578199); TG(20:1(11Z)/22:1(13Z)/18:3(9Z,12Z,15Z)) (PMID 2833496, 22578199); TG(20:1(11Z)/22:1(13Z)/18:4(6Z,9Z,12Z,15Z)) (PMID 2833496, 22578199); TG(20:1(11Z)/22:1(13Z)/20:4(8Z,11Z,14Z,17Z)) (PMID 2833496, 22578199); TG(20:1(11Z)/22:1(13Z)/20:5(5Z,8Z,11Z,14Z,17Z)) (PMID 2833496, 22578199); TG(20:1(11Z)/22:1(13Z)/22:5(7Z,10Z,13Z,16Z,19Z)) (PMID 2833496, 22578199); TG(20:1(11Z)/22:1(13Z)/22:6(4Z,7Z,10Z,13Z,16Z,19Z)) (PMID 2833496, 22578199); TG(20:1(11Z)/22:1(13Z)/O-18:0) (PMID 2833496, 22578199); TG(20:1(11Z)/24:1(15Z)/20:1(11Z)) (PMID 2833496, 22578199); TG(20:1(11Z)/24:1(15Z)/20:3(5Z,8Z,11Z)) (PMID 2833496, 22578199); TG(20:1(11Z)/24:1(15Z)/22:1(13Z)) (PMID 2833496, 22578199); TG(20:1(11Z)/24:1(15Z)/24:1(15Z)) (PMID 2833496, 22578199); TG(20:1(11Z)/24:1(15Z)/18:2(9Z,12Z)) (PMID 2833496, 22578199); TG(20:1(11Z)/24:1(15Z)/18:3(6Z,9Z,12Z)) (PMID 2833496, 22578199); TG(20:1(11Z)/24:1(15Z)/20:2n6) (PMID 2833496, 22578199); TG(20:1(11Z)/24:1(15Z)/20:3n6) (PMID 2833496, 22578199); TG(20:1(11Z)/24:1(15Z)/20:4(5Z,8Z,11Z,14Z)) (PMID 2833496, 22578199); TG(20:1(11Z)/24:1(15Z)/22:2(13Z,16Z)) (PMID 2833496, 22578199); TG(20:1(11Z)/24:1(15Z)/22:4(7Z,10Z,13Z,16Z)) (PMID 2833496, 22578199); TG(20:1(11Z)/24:1(15Z)/22:5(4Z,7Z,10Z,13Z,16Z)) (PMID 2833496, 22578199); TG(20:1(11Z)/24:1(15Z)/18:3(9Z,12Z,15Z)) (PMID 2833496, 22578199); TG(20:1(11Z)/24:1(15Z)/18:4(6Z,9Z,12Z,15Z)) (PMID 2833496, 22578199); TG(20:1(11Z)/24:1(15Z)/20:4(8Z,11Z,14Z,17Z)) (PMID 2833496, 22578199); TG(20:1(11Z)/24:1(15Z)/20:5(5Z,8Z,11Z,14Z,17Z)) (PMID 2833496, 22578199); TG(20:1(11Z)/24:1(15Z)/22:5(7Z,10Z,13Z,16Z,19Z)) (PMID 2833496, 22578199); TG(20:1(11Z)/24:1(15Z)/22:6(4Z,7Z,10Z,13Z,16Z,19Z)) (PMID 2833496, 22578199); TG(20:1(11Z)/24:1(15Z)/O-18:0) (PMID 2833496, 22578199); TG(20:1(11Z)/18:2(9Z,12Z)/20:1(11Z)) (PMID 2833496, 22578199)

Protein: Cholesteryl ester transfer protein (gene CETP, UniProt P11597, HMDBP01622, locus 16q21); also called Lipid transfer protein I (part 23 of 41)